One subsystem of Gordonibacter_pamelaeae_7_10_1_bT_DSM_19378 (opencobra/cobratoolbox), a genome-scale metabolic model of Gordonibacter pamelaeae: 6 reactions and 6 genes.

1. 4-amino-5-hydroxymethyl-2-methylpyrimidine synthetase
   H2O + 5-amino-1-(5-phospho-D-ribosyl)imidazole -> phosphate + 0.5 O2 + 4-Amino-5-hydroxymethyl-2-methylpyrimidine + glycolaldehyde  (cytosol)
   Genes: 657308.3.peg.1585

2. hydroxymethylpyrimidine kinase (ATP), EC 2.7.1.49
   ATP + 4-Amino-5-hydroxymethyl-2-methylpyrimidine -> H+ + ADP + 4-Amino-2-methyl-5-phosphomethylpyrimidine  (cytosol)
   Genes: 657308.3.peg.1583

3. phosphomethylpyrimidine kinase, EC 2.7.4.7
   ATP + 4-Amino-2-methyl-5-phosphomethylpyrimidine -> ADP + 2-Methyl-4-amino-5-hydroxymethylpyrimidine diphosphate  (cytosol)
   Genes: 657308.3.peg.1583

4. hydroxyethylthiazole kinase, EC 2.7.1.50
   ATP + 4-Methyl-5-(2-hydroxyethyl)-thiazole -> H+ + ADP + 4-Methyl-5-(2-phosphoethyl)-thiazole  (cytosol)
   Genes: 657308.3.peg.1584

5. thiazole phosphate synthesis
   ATP + L-cysteine + 1-deoxy-D-xylulose 5-phosphate + L-tyrosine -> H+ + H2O + CO2 + AMP + Diphosphate + L-alanine + 4-Methyl-5-(2-phosphoethyl)-thiazole + 4-Hydroxy-benzyl alcohol  (cytosol)
   Genes: 657308.3.peg.1912 or 657308.3.peg.203

6. Thiamin pyrophosphokinase (EC 2.7.6.2)
   ATP + Thiamin -> H+ + AMP + Thiamine diphosphate  (cytosol)
   Genes: 657308.3.peg.1587

Subsystem: Thiamine metabolism